1450520.3 (emmamglass/ProbioticsAndWomensHealth): Benzoate degradation
Organism: Corynebacterium diphtheriae bv. mitis str. ISS 3319
3 reactions and 5 genes.
The model file names no subsystems; reactions are grouped by the subsystem or pathway that their identifiers have in BiGG, VMH, KEGG or MetaCyc, so a group may be only a fragment of its pathway.
Identifiers like cbw:RR42_s3042 are KEGG genes, often of other species, which seem to stand in for this genome's matching genes.

reaction | equation | compartment | EC | gene rule | PMID
rxn03617_c: 3-hydroxypimeloyl-CoA:NAD+ oxidoreductase | 3-Hydroxypimelyl-CoA + NAD <-> 3-Ketopimelyl-CoA + NADH + H+ | cytosol | 1.1.1.259 | cbw:RR42_s3042 | -
rxn02483_c: 4-Carboxymuconolactone carboxy-lyase | 4-Carboxymuconolactone + H+ -> 3-oxoadipate-enol-lactone + CO2 | cytosol | 4.1.1.44 | cds:CDC7B_2198 or cdip:ERS451417_01385 or btp:D805_0998 | -
rxn03089_c: 2-Hydroxy-4-oxobutane-1,2,4-tricarboxylate 2,3-hydro-lyase | 4-Carboxy-4-hydroxy-2-oxoadipate <-> 4-Oxalomesaconate + H2O | cytosol | 4.2.1.83 | sti:Sthe_2849 | -